reduced_model_S37 (LewisLabUCSD/iCHO3K): O-GLYCAN SYNTHESIS
Organism: an organism or community that the file does not name
25 reactions and 55 genes.

reaction | equation | compartment | EC | gene rule | PMID
DOLPOMTr: dolichyl-beta-D-mannosyl-phosphate:protein-serine O-D-mannosyltransferase | dolichyl phosphate d-mannose + protein-linked serine or threonine residue (o-glycosylation site) -> H+ + dolichyl phosphate(2-) + mser | endoplasmic reticulum | - | Pomt1 and Pomt2 | -
MSERterg: mser transport | mser [endoplasmic reticulum] -> mser [Golgi apparatus] | several | - | Sar1b or (Sar1a and Sec13 and Sec31a) or (Sec31b and Sec23a) or (Sec23b and Sec24c) or Sec24a or Sec24b or Sec24d | -
POMGNT2g: protein O-linked mannose N-acetylglucosaminyltransferase | udp-n-acetyl-d-glucosamine + mser -> udp c9h11n2o12p2 + nmser | Golgi apparatus | - | Pomgnt1 | -
GNOFGALTg: UDP-galactose:N-acetyl-beta-D-glucosaminylglycopeptide beta-1,4-galactosyltransferase | udpgalactose + nmser -> udp c9h11n2o12p2 + (gal)1 (glcnac)1 (man)1 (ser/thr)1 | Golgi apparatus | - | B4galt1 or B4galt3 or B4galt2 or B4galt5 | -
POMGNTr: protein O-mannose beta-1,4-N-acetylglucosaminyltransferase | udp-n-acetyl-d-glucosamine + mser -> udp c9h11n2o12p2 + n(m)ser | endoplasmic reticulum | - | Pomgnt2 | -
POMGNGALNTr: protein O-mannose beta-1,3-N-acetylgalactosaminyltransferase | n(m)ser + udp-n-acetyl-d-galactosamine(2-) -> udp c9h11n2o12p2 + (galnac)1 (glcnac)1 (man)1 (ser/thr)1 | endoplasmic reticulum | - | B3galnt2 | -
POMKr: protein-O-mannose kinase | (galnac)1 (glcnac)1 (man)1 (ser/thr)1 + atp c10h12n5o13p3 -> adp c10h12n5o10p2 + (galnac)1 (glcnac)1 (man)1 (ser/thr)1-Phosphate | endoplasmic reticulum | - | Pomk | -
GDPFPOFTr: GDP-Fucose Protein O-Fucosyltransferase | protein-linked serine or threonine residue (o-glycosylation site) + gdp-l-fucose -> H+ + fucosyl-polypeptide + GDP | endoplasmic reticulum | - | Pofut1 or Pofut2 | -
FSERterg: fser transport | fucosyl-polypeptide [endoplasmic reticulum] -> fucosyl-polypeptide [Golgi apparatus] | several | - | - | -
OFPGLCNACTg: UDP-D-GlcNAc:O-L-fucosylpeptide 3-beta-N-acetyl-D-glucosaminyltransferase | udp-n-acetyl-d-glucosamine + fucosyl-polypeptide -> H+ + udp c9h11n2o12p2 + n-acetylglucosaminyl, fucosyl-polypeptide | Golgi apparatus | - | Lfng or Mfng or Rfng | -
GNOFPGALTg: UDP-galactose:N-acetyl-beta-D-glucosaminylglycopeptide beta-1,4-galactosyltransferase | udpgalactose + n-acetylglucosaminyl, fucosyl-polypeptide -> H+ + udp c9h11n2o12p2 + galactosyl, n-acetylglucosaminyl, fucosyl-polypeptide | Golgi apparatus | - | B4galt1 or B4galt3 or B4galt2 or B4galt5 | -
UPDGOFUCBGTr: UDP-glucose:O-linked fucose beta-1,3-glucosyltransferase | fucosyl-polypeptide + udpglucose -> H+ + udp c9h11n2o12p2 + glucosyl, fucosyl-polypeptide | endoplasmic reticulum | - | B3glct | -
GNOFPGALT2g: UDP-galactose:N-acetyl-beta-D-glucosaminylglycopeptide beta-1,4-galactosyltransferase | udpgalactose + n2mser -> udp c9h11n2o12p2 + (gal)2 (glcnac)2 (man)1 (ser/thr)1 | Golgi apparatus | - | B4galt1 or B4galt3 or B4galt2 or B4galt5 | -
RBT5PCYTr: D-Ribitol-5-Phosphate Cytidylyltransferase | H+ + ctp c9h12n3o14p3 + d-ribitol 5-phosphate -> diphosphate + cdp-ribitol | cytosol | - | Crppa | -
CORE2GTg: Core 2 acetylglucosaminyltransferase, Golgi apparatus | udp-n-acetyl-d-glucosamine + t antigen (core 1) -> H+ + udp c9h11n2o12p2 + core2 g | Golgi apparatus | 2.4.1.102 | Gcnt1 or Gcnt3 or Gcnt4 | -
CORE3GTg: Core 3 beta-GlcNAc-transferase, Golgi apparatus | udp-n-acetyl-d-glucosamine + tn antigen g -> H+ + udp c9h11n2o12p2 + core3 g | Golgi apparatus | 2.4.1.147 | B3gnt6 | -
CORE4GTg: Core 4 beta6-GalNAc-transferase, Golgi apparatus | udp-n-acetyl-d-glucosamine + core3 g -> H+ + udp c9h11n2o12p2 + core4 g | Golgi apparatus | 2.4.1.148 | Gcnt3 | -
CORE6GTg: Core 6 beta-GlcNAc-transferase A, Golgi apparatus | udp-n-acetyl-d-glucosamine + tn antigen g -> H+ + udp c9h11n2o12p2 + core6 g | Golgi apparatus | - | Gcnt1 | -
N4Tg: N-acetylgalactosamine 4-beta-galactosyltransferase, Golgi apparatus | udpgalactose + core6 g -> H+ + udp c9h11n2o12p2 + f1alpha | Golgi apparatus | - | B4galt5 | -
GALNTg: GalNAc transferase, Golgi apparatus | udp-n-acetyl-d-galactosamine + protein-linked serine or threonine residue (o-glycosylation site) -> H+ + udp c9h11n2o12p2 + tn antigen g | Golgi apparatus | - | Galnt6 or Galnt1 or Galnt2 or Galnt13 or Galnt8 or Galnt7 or Galnt15 or Galnt3 or Galnt9 or Galnt10 or Galnt5 or Galnt11 or Galnt12 or LOC100765247 or Galnt14 or Galnt18 or Galnt16 or Galnt17 or Galntl6 | -
HMR_7180: Beta-1, 3-Galactosyl-O-Glycosyl-Glycoprotein Beta-1, 6-N-Acetylglucosaminyltransferase | udp-n-acetyl-d-glucosamine + tn antigen g -> udp c9h11n2o12p2 + (galnac)1 (glcnac)1 (ser/thr)1 | Golgi apparatus | - | Gcnt3 or Gcnt4 or Gcnt1 | -
HMR_7181: HMR 7181 | udpgalactose + (galnac)1 (glcnac)1 (ser/thr)1 -> udp c9h11n2o12p2 + (gal)1 (galnac)1 (glcnac)1 (ser/thr)1 | Golgi apparatus | - | B4galt5 | -
N3Tg: N-acetylgalactosamine 3-beta-galactosyltransferase, Golgi apparatus | udpgalactose + tn antigen g -> H+ + udp c9h11n2o12p2 + t antigen (core 1) | Golgi apparatus | 2.4.1.122 | C1galt1 | -
GLCNCTg: GlcNAc transferase, Golgi apparatus | udp-n-acetyl-d-glucosamine + protein-linked serine or threonine residue (o-glycosylation site) -> H+ + udp c9h11n2o12p2 + bigg id not found in bigg | Golgi apparatus | - | Eogt or Ogt | -
OGLNA: O-GlcNAcase | h2o + bigg id not found in bigg -> protein-linked serine or threonine residue (o-glycosylation site) + n-acetyl-d-glucosamine | Golgi apparatus | - | Oga | -

Genes: Gcnt1, Gcnt3, Gcnt4, B3gnt6, Galnt6, Galnt1, Galnt2, Galnt13, Galnt8, Galnt7, Galnt15, Galnt3, Galnt9, Galnt10, Galnt5, Galnt11, Galnt12, LOC100765247, Galnt14, Galnt18, Galnt16, Galnt17, Galntl6, B4galt5, C1galt1, Pomt1, Pomt2, Pofut1, Pofut2, Eogt, Ogt, B4galt1, B4galt3, B4galt2, Sar1b, Sar1a, Sec13, Sec31a, Sec31b, Sec23a, Sec23b, Sec24c, Sec24a, Sec24b, Sec24d, Lfng, Mfng, Rfng, Oga, B3galnt2, Pomgnt1, Pomgnt2, Pomk, Crppa, B3glct